Path2Models BMID000000140862: Nicotinate and nicotinamide metabolism
Organism: Helicobacter pylori (strain B38)
20 reactions and 14 genes.
The model assigns no subsystems; reactions are grouped by the KEGG pathway of their KEGG reaction, so a group may be only a fragment of its pathway. Arrows are two-way because the pipeline did not curate directions.

1. glycerone phosphate:iminosuccinate alkyltransferase (cyclizing) (MNXR55871_i), EC 2.5.1.72
   Iminoaspartate + glycerone phosphate <=> 2 H2O + quinolinate(2-) + phosphate  (intracellular)
   Genes: HELPY_1346 or MetaCyc_GJAG_1329_MONOMER

2. Nicotinate-nucleotide:pyrophosphate phosphoribosyltransferase (carboxylating) (MNXR55770_i), EC 2.4.2.19
   2 H(+) + 5-phosphoribosyl diphosphate + quinolinate(2-) <=> diphosphate(3-) + CO(2) + nicotinate beta-D-ribonucleotide  (intracellular)
   Genes: HELPY_1345 or MetaCyc_GJAG_1328_MONOMER

3. Nicotinate D-ribonucleotide phosphohydrolase (MNXR3870_i), EC 3.1.3.5
   nicotinate beta-D-ribonucleotide + H2O <=> beta-D-ribosylnicotinate + phosphate  (intracellular)
   Genes: HELPY_0914

4. Nicotinate D-ribonucleoside:orthophosphate ribosyltransferase (MNXR3856_i), EC 2.4.2.1
   H(+) + nicotinate + alpha-D-ribose 1-phosphate(2-) <=> beta-D-ribosylnicotinate + phosphate  (intracellular)
   Genes: HELPY_1151

5. ATP:nicotinamide-nucleotide adenylyltransferase (MNXR3836_i), EC 2.7.7.1, 2.7.7.18
   H(+) + nicotinate beta-D-ribonucleotide + ATP <=> diphosphate(3-) + deamido-NAD(2-)  (intracellular)
   Genes: HELPY_1312 or MetaCyc_GJAG_1297_MONOMER

6. deamido-NAD+:ammonia ligase (AMP-forming) (MNXR3769_i), EC 6.3.1.5, 6.3.5.1
   H(+) + diphosphate(3-) + AMP + NAD(+) <=> NH4(+) + ATP + deamido-NAD(2-)  (intracellular)
   Genes: HELPY_0333 or MetaCyc_GJAG_328_MONOMER

7. Deamido-NAD+:L-glutamine amido-ligase (AMP-forming) (MNXR33034_i), EC 6.3.1.5, 6.3.5.1
   H2O + ATP + deamido-NAD(2-) + L-glutamine zwitterion <=> H(+) + diphosphate(3-) + AMP + NAD(+) + L-glutamate  (intracellular)
   Genes: HELPY_0333 or MetaCyc_GJAG_328_MONOMER

8. ATP:nicotinamide-nucleotide adenylyltransferase (MNXR3827_i), EC 2.7.7.1, 2.7.7.18
   H(+) + ATP + beta-nicotinamide D-ribonucleotide <=> diphosphate(3-) + NAD(+)  (intracellular)
   Genes: HELPY_1312

9. ATP:NAD+ 2'-phosphotransferase (MNXR3759_i), EC 2.7.1.23
   H(+) + NADP(+) + ADP <=> ATP + NAD(+)  (intracellular)
   Genes: HELPY_1516 or MetaCyc_GJAG_1497_MONOMER

10. NADPH:NAD+ oxidoreductase (MNXR3771_i), EC 1.6.1.1, 1.6.1.2
   NADPH + NAD(+) <=> NADH(2-) + NADP(+)  (intracellular)
   Genes: HELPY_1516

11. NADP+ 2'-phosphohydrolase (MNXR3767_i), EC 3.1.3.-
   H2O + NADP(+) <=> NAD(+) + phosphate  (intracellular)

12. NAD nucleosidase, mitochondrial (MNXR3760_i), EC 3.2.2.5, 3.2.2.6, 3.5.1.-
   H2O + NAD(+) <=> H(+) + nicotinamide + ADP-D-ribose  (intracellular)

13. N-Ribosylnicotinamide:orthophosphate ribosyltransferase (MNXR4360_i), EC 2.4.2.1
   H(+) + nicotinamide + alpha-D-ribose 1-phosphate(2-) <=> beta-nicotinamide D-riboside + phosphate  (intracellular)
   Genes: HELPY_1151

14. Nicotinamide ribonucleotide phosphohydrolase (MNXR15016_i), EC 3.1.3.5
   H2O + beta-nicotinamide D-ribonucleotide <=> beta-nicotinamide D-riboside + phosphate  (intracellular)
   Genes: HELPY_0914 or MetaCyc_GJAG_896_MONOMER or MetaCyc_GJAG_1251_MONOMER

15. Nicotinamide amidohydrolase (MNXR3835_i), EC 3.5.1.19
   H2O + nicotinamide <=> NH4(+) + nicotinate  (intracellular)

16. Nicotinate D-ribonucleotide:diphosphate phosphoribosyltransferase (MNXR55749_i), EC 2.4.2.11
   H(+) + nicotinate + 5-phosphoribosyl diphosphate <=> diphosphate(3-) + nicotinate beta-D-ribonucleotide  (intracellular)

17. Nicotinamide-D-ribonucleotide amidohydrolase (MNXR3828_i), EC 3.5.1.42
   H2O + beta-nicotinamide D-ribonucleotide <=> NH4(+) + nicotinate beta-D-ribonucleotide  (intracellular)

18. Nicotinamide D-ribonucleotide phosphoribohydrolase (MNXR55768_i), EC 3.2.2.14
   H2O + beta-nicotinamide D-ribonucleotide <=> H(+) + nicotinamide + D-ribose 5-phosphate  (intracellular)

19. NAD+ phosphohydrolase (MNXR3745_i), EC 3.6.1.22, 3.6.1.9, 6.5.1.2
   H2O + NAD(+) <=> 2 H(+) + AMP + beta-nicotinamide D-ribonucleotide  (intracellular)

20. L-aspartate:oxygen oxidoreductase (MNXR55085_i), EC 1.4.3.16
   H(+) + hydrogen peroxide + Iminoaspartate <=> dioxygen + L-aspartate(1-)  (intracellular)

Genes: HELPY_1346, MetaCyc_GJAG_1329_MONOMER, HELPY_1345, MetaCyc_GJAG_1328_MONOMER, HELPY_0914, HELPY_1151, HELPY_1312, MetaCyc_GJAG_1297_MONOMER, HELPY_0333, MetaCyc_GJAG_328_MONOMER, MetaCyc_GJAG_896_MONOMER, MetaCyc_GJAG_1251_MONOMER, HELPY_1516, MetaCyc_GJAG_1497_MONOMER